iMLTC806cdf (csbl/Jenior_CdifficileGENRE_2021): Nicotinate and nicotinamide metabolism
Organism: an organism or community that the file does not name
18 reactions.

- NADP+ + L-aspartate <-> H+ + NADPH + alpha-iminosuccinate in the cytosol. L-aspartate:NADP+ oxidoreductase (deaminating) (EC 1.4.1.21), no gene assigned.
- NAD+ + L-aspartate <-> NADH + H+ + alpha-iminosuccinate in the cytosol. L-aspartate:NAD+ oxidoreductase (deaminating) (EC 1.4.1.21), no gene assigned.
- dihydroxyacetone phosphate + alpha-iminosuccinate -> 2 H2O + phosphate + quinolinate in the cytosol. alpha-iminosucinate:dihydroxyacetone phosphate alkyltransferase (EC 2.5.1.72), no gene assigned.
- H+ + 5-phospho-alpha-D-ribose 1-diphosphate + quinolinate -> CO2 + diphosphate + nicotinate mononucleotide in the cytosol. nicotinate-nucleotide diphosphorylase (carboxylating) (EC 2.4.2.19), no gene assigned.
- ATP + nicotinate mononucleotide -> diphosphate + nicotinate adenine dinucleotide in the cytosol. nicotinamide-nucleotide adenylyltransferase (EC 2.7.7.18), no gene assigned.
- ATP + ammonia + nicotinate adenine dinucleotide -> NAD+ + diphosphate + AMP in the cytosol. deamino-NAD+:ammonia ligase (EC 6.3.1.5), no gene assigned.
- H2O + ATP + nicotinate adenine dinucleotide + L-glutamine -> L-glutamate + NAD+ + diphosphate + AMP in the cytosol. NAD+ synthase (glutamine-hydrolysing) (EC 6.3.5.1), no gene assigned.
- H2O + NAD+ -> H+ + AMP + nicotinamide mononucleotide in the cytosol. NAD+ phosphohydrolase (EC 3.6.1.9), no gene assigned.
- ATP + H+ + nicotinamide mononucleotide -> NAD+ + diphosphate in the cytosol. nicotinamide-nucleotide adenylyltransferase (NAD+ forming) (EC 2.7.7.1, 2.7.7.18), no gene assigned.
- H2O + H+ + nicotinamide mononucleotide -> phosphate + nicotinamide-beta-riboside in the cytosol. Nicotinamide ribonucleotide phosphohydrolase (EC 3.1.3.5), no gene assigned.
- phosphate + nicotinamide-beta-riboside <-> H+ + nicotinamide + alpha-D-ribose-1-phosphate in the cytosol. N-Ribosylnicotinamide:orthophosphate ribosyltransferase (EC 2.4.2.1), no gene assigned.
- H2O + nicotinamide -> ammonia + nicotinate in the cytosol. Nicotinamide amidohydrolase (EC 3.5.1.19), no gene assigned.
- H2O + ATP + H+ + 5-phospho-alpha-D-ribose 1-diphosphate + nicotinate -> phosphate + ADP + diphosphate + nicotinate mononucleotide in the cytosol. nicotinate mononucleotide:diphosphate phosphoribosyltransferase (EC 2.4.2.11), no gene assigned.
- H2O + nicotinamide-beta-riboside <-> H+ + nicotinamide + D-ribose in the cytosol. N-ribosylnicotinamide ribohydrolase (EC 3.2.2.1), no gene assigned.
- H2O + NAD+ <-> H+ + nicotinamide + ADP-ribose in the cytosol. NAD+ glycohydrolase (EC 3.2.2.5), no gene assigned.
- H2O + NADP+ -> phosphate + NAD+ in the cytosol. NADP+ 2'-phosphohydrolase (EC 3.1.3.2), no gene assigned.
- ATP + NAD+ -> ADP + NADP+ in the cytosol. NAD+ kinase (EC 2.7.1.23), no gene assigned.
- L-aspartate + fumarate -> succinate + alpha-iminosuccinate in the cytosol. L-aspartate:fumarate oxidoreductase (EC 1.4.3.16), no gene assigned.